Terpenoid backbone biosynthesis in an organism or community that the file does not name
Subsystem of TobliquusAS611_SEED_model (emilpaulitz/PCM), a genome-scale metabolic model of an organism or community that the file does not name. It holds 24 reactions and 20 genes.
The model file names no subsystems; reactions are grouped by the subsystem or pathway that their identifiers have in BiGG, VMH, KEGG or MetaCyc, so a group may be only a fragment of its pathway.

1. Isopentenyl-diphosphate delta3-delta2-isomerase, EC 5.3.3.2
   Isopentenyldiphosphate ⇌ DMAPP  (mitochondria_0)
   Genes: KAF8059677.1 or KAF6263786.1

2. Dimethylallyl-diphosphate:isopentenyl-diphosphate, EC 2.5.1.1
   Isopentenyldiphosphate + DMAPP → PPi + H+  (mitochondria_0)
   Genes: FNXT01000025.1

3. trans trans Farnesyl diphosphate isopentenyl diphosphate farnesyltranstransferase m0, EC 2.5.1.29
   Isopentenyldiphosphate + Farnesyldiphosphate → PPi + H+ + Geranylgeranyl diphosphate  (mitochondria_0)
   Genes: FNXT01000689.1

4. trans trans Farnesyl diphosphate isopentenyl diphosphate farnesyltranstransferase r0, EC 2.5.1.29
   Isopentenyldiphosphate + Farnesyldiphosphate → H+ + Geranylgeranyl diphosphate  (endoplasmic_Reticulum_0)
   Genes: FNXT01000689.1

5. Mevalonate NADP plus oxidoreductase CoA acylating, EC 1.1.1.34
   2 NADPH + 2 H+ + HMG-CoA → 2 NADP + CoA + Mevalonic acid  (cytosol_0)
   Genes: WOXY01002101.1

6. ATP:(R)-mevalonate 5-phosphotransferase, EC 2.7.1.36
   ATP + Mevalonic acid → ADP + H+ + 5-phosphomevalonate  (cytosol_0)
   Genes: unknown gene

7. ATP:(R)-5-phosphomevalonate phosphotransferase, EC 2.7.4.2
   ATP + H+ + 5-phosphomevalonate ⇌ ADP + 5-diphosphomevalonate  (cytosol_0)
   Genes: unknown gene

8. ATP R 5 diphosphomevalonate carboxy lyase adding ATP isopentenyl diphosphate forming, EC 4.1.1.33
   ATP + 5-diphosphomevalonate → ADP + Phosphate + CO2 + Isopentenyldiphosphate  (cytosol_0)
   Genes: unknown gene

9. Isopentenyl-diphosphate delta3-delta2-isomerase, EC 5.3.3.2
   Isopentenyldiphosphate ⇌ DMAPP  (cytosol_0)
   Genes: KAF8059677.1 or KAF6263786.1

10. Dimethylallyl-diphosphate:isopentenyl-diphosphate, EC 2.5.1.1
   Isopentenyldiphosphate + DMAPP → PPi + H+ + Geranyldiphosphate  (cytosol_0)
   Genes: FNXT01000025.1

11. Geranyl-diphosphate:isopentenyl-diphosphate geranyltrans-transferase, EC 2.5.1.10
   Isopentenyldiphosphate + Geranyldiphosphate → PPi + H+ + Farnesyldiphosphate  (cytosol_0)
   Genes: KAF6256016.1 or KAF8064640.1 or KAF6258940.1 or KAF8069404.1

12. Mevalonate NADP plus oxidoreductase CoA acylating r0, EC 1.1.1.34
   2 NADPH + 2 H+ + HMG-CoA → CoA  (endoplasmic_Reticulum_0)
   Genes: WOXY01002101.1

13. ATP:(R)-5-phosphomevalonate phosphotransferase, EC 2.7.4.2
   ATP + H+ + 5-phosphomevalonate ⇌ ADP + 5-diphosphomevalonate  (peroxisome_0)
   Genes: unknown gene

14. ATP R 5 diphosphomevalonate carboxy lyase adding ATP isopentenyl diphosphate forming x0, EC 4.1.1.33
   ATP + 5-diphosphomevalonate → ADP + Phosphate  (peroxisome_0)
   Genes: unknown gene

15. CTP: 2-C-Methyl-D-erythritol 4-phosphate cytidylyltransferase, EC 2.7.7.60
   CTP + 2-C-methyl-D-erythritol4-phosphate ⇌ PPi + 4--cytidine5-diphospho-2-C-methyl-D-erythritol  (stroma_0)
   Genes: FNXT01001045.1 or KAF6265717.1 or KAF8061348.1

16. ATP 4 Cytidine 5 diphospho 2 C methyl D erythritol 2 phosphotransferase d0, EC 2.7.1.148
   ATP + 4--cytidine5-diphospho-2-C-methyl-D-erythritol → ADP + H+ + 2-phospho-4--cytidine5-diphospho-2-C-methyl-D-erythritol  (stroma_0)
   Genes: KAF6264300.1 or KAF8060510.1

17. 2 Phospho 4 cytidine 5 diphospho 2 C methyl D erythritol CMP lyase cyclizing d0, EC 4.6.1.12
   2-phospho-4--cytidine5-diphospho-2-C-methyl-D-erythritol → CMP + 2-C-methyl-D-erythritol2-4-cyclodiphosphate  (stroma_0)
   Genes: WOXY01000181.1 or WOXY01002588.1

18. 1-Deoxy-D-xylulose-5-phosphate isomeroreductase, EC 1.1.1.267
   NADP + 2-C-methyl-D-erythritol4-phosphate ⇌ NADPH + H+ + 1-deoxy-D-xylulose5-phosphate  (stroma_0)
   Genes: WOXY01002006.1

19. isopentenyl-diphosphate:NAD(P)+ oxidoreductase, EC 1.17.1.2
   NADPH + H+ + 1-Hydroxy-2-methyl-2-butenyl 4-diphosphate → H2O + NADP + Isopentenyldiphosphate  (stroma_0)
   Genes: KAF8073080.1 or KAF6253015.1 or EC186967.1

20. Isopentenyl-diphosphate delta3-delta2-isomerase, EC 5.3.3.2
   Isopentenyldiphosphate ⇌ DMAPP  (stroma_0)
   Genes: KAF8059677.1 or KAF6263786.1

21. trans trans Farnesyl diphosphate isopentenyl diphosphate farnesyltranstransferase d0, EC 2.5.1.29
   Isopentenyldiphosphate + Farnesyldiphosphate → PPi + H+ + Geranylgeranyl diphosphate  (stroma_0)
   Genes: FNXT01000689.1

22. dimethyallyl diphosphate:NADP+ oxidoreductase, EC 1.17.1.2
   NADPH + H+ + 1-Hydroxy-2-methyl-2-butenyl 4-diphosphate → H2O + NADP + DMAPP  (stroma_0)
   Genes: unknown gene

23. 1-hydroxy-2-methyl-2-(E)-butenyl 4-diphosphate reductase (dmpp), EC 1.17.1.2
   NADH + H+ + 1-Hydroxy-2-methyl-2-butenyl 4-diphosphate → H2O + NAD + DMAPP  (stroma_0)
   Genes: unknown gene

24. isopentenyl diphosphate NAD plus oxidoreductase d0, EC 1.17.1.2
   NADH + H+ + 1-Hydroxy-2-methyl-2-butenyl 4-diphosphate → H2O + NAD + Isopentenyldiphosphate  (stroma_0)
   Genes: unknown gene

Genes: KAF8059677.1, KAF6263786.1, FNXT01000025.1, KAF6256016.1, KAF8064640.1, KAF6258940.1, KAF8069404.1, FNXT01000689.1, WOXY01002101.1, FNXT01001045.1, KAF6265717.1, KAF8061348.1, KAF6264300.1, KAF8060510.1, WOXY01000181.1, WOXY01002588.1, WOXY01002006.1, KAF8073080.1, KAF6253015.1, EC186967.1